AGORA2 Escherichia coli MA6: Taurine and hypotaurine metabolism
Organism: Escherichia coli MA6
3 reactions and 7 genes.

- L-cysteate(1-) + H+ → CO2 + Taurine in the cytosol. 3-Sulfoalanine Carboxy-Lyase (EC 4.1.1.15, 4.1.1.29), encoded by WP_001295380.1 or WP_000978640.1. Rhea 25224; KEGG R01682; MetaNetX MNXR101032.
- L-arginine + Taurine ⇌ Ornithine + Taurocyamine in the cytosol. L-arginine:taurine amidinotransferase, encoded by BE28_RS01170 or BE28_RS23550 or BE28_RS08645 or BE28_RS19065.
- H2O + Hypotaurine + NAD+ ⇌ H+ + NADH + Taurine in the cytosol. Hypotaurine:NAD+ Oxidoreductase, encoded by WP_000160811.1. MetaNetX MNXR105333.

Genes: WP_001295380.1, WP_000978640.1, BE28_RS01170, BE28_RS23550, BE28_RS08645, BE28_RS19065, WP_000160811.1